Transport reactions in Homo sapiens (part 19 of 25)
Subsystem of Generic genome-scale metabolic model of Homo sapiens (QuantitativeBiology/ai-hackathon-humangem), a genome-scale metabolic model of Homo sapiens. It holds 4018 reactions and 538 genes.

2836. Choline Phosphate Intracellular Transport (MAR12097)
   phosphocholine [cytosol] <-> phosphocholine [nucleus]
   MetaNetX MNXR96703

2837. Transport of Cystine (MAR09823)
   L-cystathionine [extracellular] <-> L-cystathionine [cytosol]
   MetaNetX MNXR97024

2838. transport of L-cystathionine (cytosol to mitochondria) (MAR03921)
   L-cystathionine [cytosol] <-> L-cystathionine [mitochondria]
   MetaNetX MNXR97024

2839. Transport of Dihydroxyacetone Phosphate (MAR09825)
   DHAP [extracellular] <-> DHAP [cytosol]
   MetaNetX MNXR97366

2840. transport of DHAP (cytosol to peroxisome) (MAR04393)
   DHAP [cytosol] <-> DHAP [peroxisome]
   Genes: PXMP2
   Evidence: PMID 17045662, 19352492
   MetaNetX MNXR97366
   Note: PXMP2 forms a non-selective pore in the peroxisomal membrane; Pxmp2-/- mice keep part of this permeability (PMID:19352492)

2841. Transport of Dimethylglycine (MAR09826)
   dimethylglycine [extracellular] <-> dimethylglycine [cytosol]
   Rhea 76271; MetaNetX MNXR97519

2842. transport of dimethylglycine (cytosol to mitochondria) (MAR08438)
   dimethylglycine [cytosol] <-> dimethylglycine [mitochondria]
   Rhea 76271; MetaNetX MNXR97519

2843. Transport of Fumarate (MAR09828)
   fumarate [extracellular] <-> fumarate [cytosol]
   MetaNetX MNXR153631

2844. transport of fumarate (cytosol to mitochondria) (MAR03971)
   fumarate [cytosol] + Pi [mitochondria] -> fumarate [mitochondria] + Pi [cytosol]
   Genes: SLC25A10
   MetaNetX MNXR99716

2845. Transport of Glycerophosphocholine (MAR09829)
   sn-glycerol-3-PC [extracellular] <-> sn-glycerol-3-PC [cytosol]
   Rhea 32911; MetaNetX MNXR99874

2846. Transport of D-Glucuronate (MAR09830)
   glucuronate [extracellular] <-> glucuronate [cytosol]

2847. transport of glucuronate (cytosol to endoplasmic reticulum) (MAR08886)
   glucuronate [cytosol] -> glucuronate [endoplasmic reticulum]
   MetaNetX MNXR188129

2848. transport of glucuronate (cytosol to lysosome) (MAR08887)
   glucuronate [cytosol] + H+ [cytosol] <-> glucuronate [lysosome] + H+ [lysosome]
   Genes: SLC17A5
   MetaNetX MNXR197237

2849. Transport of Xanthine (MAR09833)
   xanthine [extracellular] <-> xanthine [cytosol]
   Rhea 76643; MetaNetX MNXR105226

2850. transport of xanthine (cytosol to peroxisome) (MAR04647)
   xanthine [cytosol] <-> xanthine [peroxisome]
   Genes: PXMP2
   Evidence: PMID 19352492
   Rhea 76643; MetaNetX MNXR105226
   Note: PXMP2 forms a non-selective pore in the peroxisomal membrane; Pxmp2-/- mice keep part of this permeability (PMID:19352492)

2851. Transport of XMP (MAR09834)
   xanthosine-5-phosphate [extracellular] <-> xanthosine-5-phosphate [cytosol]
   MetaNetX MNXR189018

2852. Transport of Xanthosine (MAR09835)
   xanthosine [extracellular] <-> xanthosine [cytosol]
   MetaNetX MNXR189028

2853. Transport of 3-Phospho-D-Glycerate (MAR09836)
   3-phospho-D-glycerate [extracellular] <-> 3-phospho-D-glycerate [cytosol]
   MetaNetX MNXR94974

2854. transport of 3-phospho-D-glycerate (cytosol to mitochondria) (MAR04367)
   3-phospho-D-glycerate [cytosol] <-> 3-phospho-D-glycerate [mitochondria]
   Evidence: PMID 4358819
   MetaNetX MNXR94974

2855. Transport of UDP-Glucuronate (MAR09837)
   UDP-glucuronate [extracellular] <-> UDP-glucuronate [cytosol]
   MetaNetX MNXR188954

2856. hyaluronan synthase (UDP-glucuronate) (MAR07568), EC 2.4.1.212
   UDP-glucuronate [cytosol] + UDP-N-acetylglucosamine [cytosol] -> 2 H+ [cytosol] + hyaluronan biosynthesis, precursor 1 [extracellular] + 2 UDP [cytosol]
   Genes: HAS3 or HAS1 or HAS2
   MetaNetX MNXR100558

2857. hyaluronan synthase (hyaluronan biosynthesis, precursor 1) (MAR07569), EC 2.4.1.212
   hyaluronan biosynthesis, precursor 1 [extracellular] + UDP-glucuronate [cytosol] + UDP-N-acetylglucosamine [cytosol] -> 2 H+ [cytosol] + hyaluronate [extracellular] + 2 UDP [cytosol]
   Genes: HAS3 or HAS1 or HAS2
   MetaNetX MNXR100559

2858. transport of hyaluronate (extracellular to lysosome) (MAR07570)
   hyaluronate [extracellular] -> hyaluronate [lysosome]
   MetaNetX MNXR100564

2859. Transport of Glycerophosphoric Acid (MAR09839)
   sn-glycerol-3-phosphate [extracellular] <-> sn-glycerol-3-phosphate [cytosol]
   Rhea 34967; MetaNetX MNXR100308

2860. transport of sn-glycerol-3-phosphate (cytosol to peroxisome) (MAR05414)
   sn-glycerol-3-phosphate [cytosol] <-> sn-glycerol-3-phosphate [peroxisome]
   Genes: PXMP2
   Evidence: PMID 17045662, 19352492
   Rhea 34967; MetaNetX MNXR100308
   Note: PXMP2 forms a non-selective pore in the peroxisomal membrane; Pxmp2-/- mice keep part of this permeability (PMID:19352492)

2861. transport of sn-glycerol-3-phosphate (cytosol to mitochondria) (MAR06389)
   Pi [mitochondria] + sn-glycerol-3-phosphate [cytosol] -> Pi [cytosol] + sn-glycerol-3-phosphate [mitochondria]
   Evidence: PMID 12811562
   Rhea 29015; MetaNetX MNXR100321

2862. transport of sn-glycerol-3-phosphate (cytosol to mitochondria) (MAR08891)
   sn-glycerol-3-phosphate [cytosol] -> sn-glycerol-3-phosphate [mitochondria]
   Rhea 34967; MetaNetX MNXR100308

2863. Formation of Glycerol-3-Phosphate (MAR09958), EC 3.1.1.4
   Glycerol 2-Phosphate <-> sn-glycerol-3-phosphate  (cytosol)
   Evidence: PMID 182119, 3829393
   MetaNetX MNXR157849

2864. Transport of Nicotinate D-Ribonucleotide (MAR09840)
   nicotinate ribonucleotide [extracellular] <-> nicotinate ribonucleotide [cytosol]
   MetaNetX MNXR101961

2865. transport of nicotinate ribonucleotide (cytosol to nucleus) (MAR04275)
   nicotinate ribonucleotide [cytosol] <-> nicotinate ribonucleotide [nucleus]
   MetaNetX MNXR101961

2866. Transport of Orotidylic Acid (MAR09841)
   orotidine-5-phosphate [extracellular] <-> orotidine-5-phosphate [cytosol]
   MetaNetX MNXR156953

2867. Heme Transport by ABCg2 (MAR09899)
   ATP [cytosol] + H2O [cytosol] + heme [cytosol] -> ADP [cytosol] + H+ [cytosol] + heme [extracellular] + Pi [cytosol]
   Genes: ABCG2
   MetaNetX MNXR195454

2868. Bile Acid Transport by ABCa8 (MAR09906)
   ATP [cytosol] + H2O [cytosol] + taurocholate [extracellular] -> ADP [cytosol] + H+ [cytosol] + Pi [cytosol] + taurocholate [cytosol]
   Genes: ABCA8
   Rhea 65965, 65964; MetaNetX MNXR188894

2869. Transport of L-Arginosuccinic Acid (MAR09911)
   argininosuccinate [cytosol] -> argininosuccinate [extracellular]

2870. Transport of O-Propanoylcarnitine (MAR09913)
   Na+ [cytosol] + O-propanoylcarnitine [cytosol] -> Na+ [extracellular] + O-propanoylcarnitine [extracellular]
   Genes: SLC22A5

2871. Transport of O-Propanoylcarnitine, Sodium Symport (MAR10367)
   O-propanoylcarnitine [cytosol] <-> O-propanoylcarnitine [extracellular]

2872. Transport of Azelaic Acid (C08261, Azelate), Extracellular (MAR09929)
   azelaic acid [cytosol] <-> azelaic acid [extracellular]
   MetaNetX MNXR204335

2873. Secretion of 3-Methyl-Thio-Propionate (MAR09955), EC 3.1.1.3
   3-Methyl-Thio-Propionate [cytosol] -> 3-Methyl-Thio-Propionate [extracellular]
   Evidence: PMID 3899101, 3085650, 1770796, 3689352
   MetaNetX MNXR156369

2874. Transport of Elaidic Carnitine, Sodium Symport (MAR09957), EC 3.1.1.4
   (9E)-octadecenoylcarnitine [cytosol] + Na+ [cytosol] <-> (9E)-octadecenoylcarnitine [extracellular] + Na+ [extracellular]
   MetaNetX MNXR156167

2875. Transport of Elaidic Carnitine by Diffusion (MAR10178)
   (9E)-octadecenoylcarnitine [cytosol] <-> (9E)-octadecenoylcarnitine [extracellular]
   MetaNetX MNXR97914

2876. Transport of Phenyl Lactate (MAR09960), EC 3.1.1.4
   H+ [cytosol] + Phenyllactate [cytosol] <-> H+ [extracellular] + Phenyllactate [extracellular]

2877. Transport of 21-Hydroxypregnenolone, Active Transport (MAR09965), EC 3.1.1.4
   21-hydroxypregnenolone [cytosol] + ATP [cytosol] + H2O [cytosol] -> 21-hydroxypregnenolone [extracellular] + ADP [cytosol] + H+ [cytosol] + Pi [cytosol]
   MetaNetX MNXR153839

2878. Transport of 21-Hydroxypregnenolone, Diffusion (MAR09966), EC 3.1.1.4
   21-hydroxypregnenolone [cytosol] <-> 21-hydroxypregnenolone [extracellular]
   MetaNetX MNXR156317

2879. Transport of 3- (4-Hydroxyphenyl)Lactate (MAR09968), EC 3.1.1.4
   4-hydroxyphenyllactate [cytosol] + H+ [cytosol] <-> 4-hydroxyphenyllactate [extracellular] + H+ [extracellular]

2880. transport of 3-(3-Hydroxy-Phenyl)Propionate Hydroxy... (cytosol to extracellular) (MAR09970), EC 3.1.1.4
   3-(3-Hydroxy-Phenyl)Propionate Hydroxy Derivative Glucuronide [cytosol] <-> 3-(3-Hydroxy-Phenyl)Propionate Hydroxy Derivative Glucuronide [extracellular]
   Evidence: PMID 11375750

2881. Transpot of 3-Hydroxypropionate (MAR09972), EC 3.1.1.4
   hydracrylate [cytosol] <-> hydracrylate [extracellular]
   Rhea 34951; MetaNetX MNXR94904

2882. Transport of 3-Methoxytyramine, Diffusion (MAR09976), EC 3.1.1.4
   3-methoxytyramine [cytosol] <-> 3-methoxytyramine [extracellular]
   MetaNetX MNXR142845

2883. Transport of 3-Ureidoisobutyrate, Diffusion (MAR09977), EC 3.1.1.4
   3-ureidoisobutyrate [cytosol] <-> 3-ureidoisobutyrate [extracellular]

2884. Diffusion of 4-Acetamidobutanoate (MAR09978), EC 3.1.1.4
   4-acetamidobutanoate [extracellular] <-> 4-acetamidobutanoate [cytosol]
   MetaNetX MNXR156378

2885. Transport of 4- (Trimethylammonio)Butanoate, Sodium Symport (MAR09979), EC 3.1.1.4
   gamma-butyrobetaine [cytosol] + Na+ [cytosol] <-> gamma-butyrobetaine [extracellular] + Na+ [extracellular]
   MetaNetX MNXR154045

2886. Transport of 4- (Trimethylammonio)Butanoate, Proton Symport (MAR09980), EC 3.1.1.4
   gamma-butyrobetaine [cytosol] + H+ [cytosol] <-> gamma-butyrobetaine [extracellular] + H+ [extracellular]

2887. Transport of 5, 6-Dihydrouracil, Sodium Symport (MAR09983), EC 3.1.1.4
   5,6-Dihydrouracil [cytosol] + Na+ [cytosol] <-> 5,6-Dihydrouracil [extracellular] + Na+ [extracellular]
   MetaNetX MNXR154050

2888. Transport of 5, 6-Dihydrouracil, Diffusion (MAR09984), EC 3.1.1.4
   5,6-Dihydrouracil [cytosol] <-> 5,6-Dihydrouracil [extracellular]
   MetaNetX MNXR182844

2889. Transport of 5(S)-HPETE, Active Transport (MAR09986), EC 3.1.1.4
   5(S)-HPETE [cytosol] + ATP [cytosol] + H2O [cytosol] -> 5(S)-HPETE [extracellular] + ADP [cytosol] + H+ [cytosol] + Pi [cytosol]
   Evidence: PMID 9831619, 5555776, 23104810
   MetaNetX MNXR154061

2890. Transport of 5(S)-HPETE, Diffusion (MAR09987), EC 3.1.1.4
   5(S)-HPETE [cytosol] <-> 5(S)-HPETE [extracellular]
   MetaNetX MNXR100689

2891. D-Arabitol Transport via Diffusion (MAR09990), EC 3.1.1.4
   D-Arabitol [extracellular] <-> D-Arabitol [cytosol]
   MetaNetX MNXR142913

2892. D-Arabitol Transport in via Proton Symporter (MAR09991), EC 3.1.1.4
   H+ [extracellular] + D-Arabitol [extracellular] <-> H+ [cytosol] + D-Arabitol [cytosol]
   MetaNetX MNXR95189

2893. Transport of N-Acetyl-L-Glutamate, Diffusion (MAR09993), EC 3.1.1.4
   N-acetyl-L-glutamate [cytosol] <-> N-acetyl-L-glutamate [extracellular]
   MetaNetX MNXR154195

2894. Intra-Cellular Transport of Acetyl-Glycine (MAR09994), EC 3.1.1.4
   Acetyl-Glycine [mitochondria] <-> Acetyl-Glycine [cytosol]
   Evidence: PMID 24816252
   MetaNetX MNXR154196

2895. Extracellular Transport of Acetyl-Glycine (MAR09995), EC 3.1.1.4
   Acetyl-Glycine [cytosol] <-> Acetyl-Glycine [extracellular]
   Evidence: PMID 24816252
   MetaNetX MNXR154196

2896. Intracellular Transport of Acetyl-Lysine (MAR09997), EC 3.1.1.4
   Acetyl-L-Lysine [mitochondria] <-> Acetyl-L-Lysine [cytosol]
   MetaNetX MNXR154214

2897. Transport of Acetyl-Lysine, Extracellular (MAR09996), EC 3.1.1.4
   Acetyl-L-Lysine [cytosol] <-> Acetyl-L-Lysine [extracellular]
   MetaNetX MNXR154214

2898. Diffusion of N(2)-Acetyl-L-Ornithine (MAR09998), EC 3.1.1.4
   N-acetylornithine [cytosol] <-> N-acetylornithine [extracellular]
   MetaNetX MNXR180588

2899. Intra-Cellular Transport of Acetyl-Threonine (MAR09999), EC 3.1.1.4
   Acetyl-Threonine [mitochondria] <-> Acetyl-Threonine [cytosol]
   Evidence: PMID 24816252

2900. Extracellular Transport of Acetyl-Threonine (MAR10000), EC 3.1.1.4
   Acetyl-Threonine [cytosol] <-> Acetyl-Threonine [extracellular]
   Evidence: PMID 24816252

2901. Transport of adipic acid, Diffusion (MAR10001), EC 3.1.1.4
   adipic acid [cytosol] <-> adipic acid [extracellular]
   Evidence: PMID 20086080, 16829065, 19801636, 10446294
   MetaNetX MNXR95474

2902. Secretion of 2-hydroxyadipic acid (MAR10002), EC 3.1.1.4
   2-hydroxyadipic acid [cytosol] <-> 2-hydroxyadipic acid [extracellular]
   MetaNetX MNXR154422

2903. Transport of Allantoin (MAR10003), EC 3.1.1.4
   allantoin [cytosol] <-> allantoin [extracellular]
   MetaNetX MNXR198871

2904. Transport of S-Adenosyl-L-Methionine, Paracellular Transport (MAR10004), EC 3.1.1.4
   SAM [cytosol] <-> SAM [extracellular]
   Evidence: PMID 15901349
   MetaNetX MNXR198603

2905. Secretion of 19-Hydroxyandrost-4-Ene-3, 17-Dione (MAR10005), EC 3.1.2.2
   19-Hydroxyandrost-4-Ene-3,17-Dione [cytosol] <-> 19-Hydroxyandrost-4-Ene-3,17-Dione [extracellular]

2906. Transport of Biliverdin (MAR10006), EC 3.1.2.2
   biliverdin [cytosol] + Na+ [cytosol] <-> biliverdin [extracellular] + Na+ [extracellular]
   MetaNetX MNXR154865

2907. (S)-2-Aminobutanoate (MAR10007), EC 3.1.2.2
   (S)-2-aminobutanoate [cytosol] <-> (S)-2-aminobutanoate [extracellular]
   MetaNetX MNXR154937

2908. Transport of N-Acetylmethionine, Extracellular (MAR10008), EC 3.1.4.2
   Na+ [cytosol] + N-acetylmethionine [cytosol] <-> Na+ [extracellular] + N-acetylmethionine [extracellular]
   Genes: SLC13A3
   Evidence: PMID 15337171, 21554324
   MetaNetX MNXR154938

2909. Transport of N-Acetylmethionine, Intracellular (MAR10009), EC 3.5.1.17
   N-acetylmethionine [cytosol] <-> N-acetylmethionine [mitochondria]
   Evidence: PMID 15337171, 21554324
   MetaNetX MNXR154939

2910. Transport of Lithocholate, Intracellular (MAR10012)
   lithocholate [endoplasmic reticulum] <-> lithocholate [cytosol]
   Rhea 73139; MetaNetX MNXR142898

2911. Transport of Lithocholate, Active Transport (MAR10010), EC 6.3.2.11
   ATP [cytosol] + H2O [cytosol] + lithocholate [cytosol] -> ADP [cytosol] + H+ [cytosol] + lithocholate [extracellular] + Pi [cytosol]
   Genes: ABCB11 or ABCC3 or ABCC11
   Evidence: PMID 19498215
   MetaNetX MNXR154941

2912. Transport of Lithocholate, Sodium Symport (MAR10011)
   lithocholate [cytosol] + Na+ [cytosol] <-> lithocholate [extracellular] + Na+ [extracellular]
   Genes: SLC10A1
   Evidence: PMID 19498215
   MetaNetX MNXR154942

2913. Transport of Lithocholate, Intracellular (MAR10013)
   lithocholate [peroxisome] <-> lithocholate [cytosol]
   Rhea 73139; MetaNetX MNXR142898

2914. Transport of Deoxycholate (MAR10014)
   3alpha,12alpha-dihydroxy-5beta-cholanate [cytosol] + ATP [cytosol] + H2O [cytosol] -> 3alpha,12alpha-dihydroxy-5beta-cholanate [extracellular] + ADP [cytosol] + H+ [cytosol] + Pi [cytosol]
   Genes: ABCB11 or ABCC3 or ABCC11
   MetaNetX MNXR154943

2915. Transport of 13(S)-HPODE, Active (MAR10016)
   13(S)-HPODE [cytosol] + ATP [cytosol] + H2O [cytosol] -> 13(S)-HPODE [extracellular] + ADP [cytosol] + H+ [cytosol] + Pi [cytosol]
   Evidence: PMID 9831619, 5555776, 23104810
   MetaNetX MNXR154945

2916. Transport of 13(S)-HPODE, Diffusion (MAR10017)
   13(S)-HPODE [cytosol] <-> 13(S)-HPODE [extracellular]
   MetaNetX MNXR178690

2917. Transport of 5(S)-HETE, Active Transport (MAR10018)
   5(S)-HETE [cytosol] + ATP [cytosol] + H2O [cytosol] -> 5(S)-HETE [extracellular] + ADP [cytosol] + H+ [cytosol] + Pi [cytosol]
   Evidence: PMID 9831619, 5555776, 23104810
   MetaNetX MNXR154946

2918. Transport of 5(S)-HETE, Diffusion (MAR10019)
   5(S)-HETE [cytosol] <-> 5(S)-HETE [extracellular]
   MetaNetX MNXR154947

2919. Transport of Taurodeoxycholate (MAR10020)
   ATP [cytosol] + H2O [cytosol] + taurodeoxycholate [cytosol] -> ADP [cytosol] + H+ [cytosol] + Pi [cytosol] + taurodeoxycholate [extracellular]
   Genes: ABCB11 or ABCC3 or ABCC11
   Rhea 50081, 50080; MetaNetX MNXR154953

2920. transport of biomass (cytosol to extracellular) (MAR10023)
   biomass [cytosol] -> biomass [extracellular]

2921. Transport of Prostaglandin A2, Intracellular (MAR10032)
   prostaglandin A2 [mitochondria] <-> prostaglandin A2 [cytosol]
   MetaNetX MNXR106239

2922. Transport of Prostaglandin A2, Intracellular (MAR10133)
   prostaglandin A2 [endoplasmic reticulum] <-> prostaglandin A2 [cytosol]
   MetaNetX MNXR106239

2923. acyl-CoA pool transport (Cytosol to Peroxisome) (MAR10040)
   acyl-CoA pool [cytosol] <-> acyl-CoA pool [peroxisome]

2924. TAG-chylomicron pool transport (Cytosol to Extracellular) (MAR10042)
   TAG-chylomicron pool [cytosol] -> TAG-chylomicron pool [extracellular]

2925. TAG-chylomicron pool transport (Cytosol to Lysosome) (MAR10043)
   TAG-chylomicron pool [cytosol] <-> TAG-chylomicron pool [lysosome]

2926. 1,2-diacylglycerol-LD-PC pool transport(Cytosol to Golgi apparatus) (MAR10044)
   1,2-diacylglycerol-LD-PC pool [cytosol] <-> 1,2-diacylglycerol-LD-PC pool [Golgi apparatus]

2927. transport of 1,2-diacylglycerol-LD-PC pool (cytosol to nucleus) (MAR10045)
   1,2-diacylglycerol-LD-PC pool [cytosol] <-> 1,2-diacylglycerol-LD-PC pool [nucleus]
   Evidence: PMID 29937227, 32530796
   Note: Lipid with no transporter: the outer nuclear membrane is continuous with the ER and joins the inner nuclear membrane at the nuclear pores, so the lipid reaches the nuclear envelope and inner nuclear membrane by lateral diffusion in this continuous membrane (PMID:29937227, PMID:32530796).

2928. 1,2-diacylglycerol-LD-PC pool transport(Cytosol to Extracellular) (MAR10046)
   1,2-diacylglycerol-LD-PC pool [cytosol] -> 1,2-diacylglycerol-LD-PC pool [extracellular]

2929. transport of 1,2-diacylglycerol-LD-PI pool (cytosol to nucleus) (MAR10048)
   1,2-diacylglycerol-LD-PI pool [cytosol] <-> 1,2-diacylglycerol-LD-PI pool [nucleus]
   Evidence: PMID 29937227, 32530796
   Note: Lipid with no transporter: the outer nuclear membrane is continuous with the ER and joins the inner nuclear membrane at the nuclear pores, so the lipid reaches the nuclear envelope and inner nuclear membrane by lateral diffusion in this continuous membrane (PMID:29937227, PMID:32530796).

2930. CDP-diacylglycerol-CL pool transport(Cytosol to Mitochondria) (MAR10049)
   CDP-diacylglycerol-CL pool [cytosol] <-> CDP-diacylglycerol-CL pool [mitochondria]

2931. fatty acid-chylomicron pool transport(Cytosol to Extracellular) (MAR10050)
   fatty acid-chylomicron pool [cytosol] -> fatty acid-chylomicron pool [extracellular]

2932. fatty acid-VLDL pool transport(Cytosol to Extracellular) (MAR10051)
   fatty acid-VLDL pool [cytosol] -> fatty acid-VLDL pool [extracellular]

2933. phosphatidate-LD-PI pool transport(Cytosol to Mitochondria) (MAR10053)
   phosphatidate-LD-PI pool [cytosol] <-> phosphatidate-LD-PI pool [mitochondria]

2934. phosphatidate-LD-PI pool transport(Cytosol to Endoplasmic reticulum) (MAR10054)
   phosphatidate-LD-PI pool [cytosol] <-> phosphatidate-LD-PI pool [endoplasmic reticulum]

2935. phosphatidate-LD-PI pool transport (Cytosol to Golgi apparatus) (MAR10055)
   phosphatidate-LD-PI pool [cytosol] <-> phosphatidate-LD-PI pool [Golgi apparatus]

2936. phosphatidate-LD-PS pool transport (Cytosol to Endoplasmic reticulum) (MAR10056)
   phosphatidate-LD-PS pool [cytosol] <-> phosphatidate-LD-PS pool [endoplasmic reticulum]

2937. phosphatidate-LD-PS pool transport (Cytosol to Golgi apparatus) (MAR10057)
   phosphatidate-LD-PS pool [cytosol] <-> phosphatidate-LD-PS pool [Golgi apparatus]

2938. protein transport (Cytosol to Endoplasmic reticulum) (MAR10058)
   [protein] [cytosol] <-> [protein] [endoplasmic reticulum]

2939. N-formyl-L-glutamate transport (Cytosol to Extracellular) (MAR10059)
   N-formyl-L-glutamate [cytosol] -> N-formyl-L-glutamate [extracellular]

2940. transport of alpha-muricholic acid (cytosol to extracellular) (MAR10073)
   ATP [cytosol] + H2O [cytosol] + alpha-muricholic acid [cytosol] -> ADP [cytosol] + H+ [cytosol] + Pi [cytosol] + alpha-muricholic acid [extracellular]
   Genes: ABCB11 or ABCC3
   Evidence: PMID 2018466, 6861760

2941. transport of beta-muricholic acid (cytosol to extracellular) (MAR10075)
   ATP [cytosol] + H2O [cytosol] + beta-muricholic acid [cytosol] -> ADP [cytosol] + H+ [cytosol] + Pi [cytosol] + beta-muricholic acid [extracellular]
   Genes: ABCB11 or ABCC3
   Evidence: PMID 2018466, 6861760

2942. transport of tauro-alpha-muricholic acid (cytosol to extracellular) (MAR10079)
   ATP [cytosol] + H2O [cytosol] + tauro-alpha-muricholic acid [cytosol] -> ADP [cytosol] + H+ [cytosol] + Pi [cytosol] + tauro-alpha-muricholic acid [extracellular]
   Genes: ABCB11 or ABCC3
   Evidence: PMID 17404808, 19498215

2943. transport of taurodehydrocholic acid (cytosol to extracellular) (MAR10100)
   ATP [cytosol] + H2O [cytosol] + taurodehydrocholic acid [cytosol] -> ADP [cytosol] + H+ [cytosol] + Pi [cytosol] + taurodehydrocholic acid [extracellular]
   Genes: ABCB11 or ABCC3
   Evidence: PMID 17404808, 19498215

2944. transport of glycohyocholic acid (cytosol to extracellular) (MAR10102)
   ATP [cytosol] + H2O [cytosol] + glycohyocholic acid [cytosol] -> ADP [cytosol] + H+ [cytosol] + Pi [cytosol] + glycohyocholic acid [extracellular]
   Genes: ABCB11 or ABCC3
   Evidence: PMID 17404808, 19498215

2945. transport of murideoxycholic acid (cytosol to extracellular) (MAR10104)
   ATP [cytosol] + H2O [cytosol] + murideoxycholic acid [cytosol] -> ADP [cytosol] + H+ [cytosol] + Pi [cytosol] + murideoxycholic acid [extracellular]
   Genes: ABCB11 or ABCC3
   Evidence: PMID 17404808, 19498215

2946. transport of glycodehydrocholic acid (cytosol to extracellular) (MAR10109)
   ATP [cytosol] + H2O [cytosol] + glycodehydrocholic acid [cytosol] -> ADP [cytosol] + H+ [cytosol] + Pi [cytosol] + glycodehydrocholic acid [extracellular]
   Genes: ABCB11 or ABCC3
   Evidence: PMID 17404808, 19498215

2947. transport of tauro-beta-muricholic acid (cytosol to extracellular) (MAR10115)
   ATP [cytosol] + H2O [cytosol] + tauro-beta-muricholic acid [cytosol] -> ADP [cytosol] + H+ [cytosol] + Pi [cytosol] + tauro-beta-muricholic acid [extracellular]
   Genes: ABCB11 or ABCC3
   Evidence: PMID 17404808, 19498215

2948. transport of tauro-omega-muricholic acid (cytosol to extracellular) (MAR10117)
   ATP [cytosol] + H2O [cytosol] + tauro-omega-muricholic acid [cytosol] -> ADP [cytosol] + H+ [cytosol] + Pi [cytosol] + tauro-omega-muricholic acid [extracellular]
   Genes: ABCB11 or ABCC3
   Evidence: PMID 17404808, 19498215

2949. transport of glycohyodeoxycholic acid (cytosol to extracellular) (MAR10126)
   ATP [cytosol] + H2O [cytosol] + glycohyodeoxycholic acid [cytosol] -> ADP [cytosol] + H+ [cytosol] + Pi [cytosol] + glycohyodeoxycholic acid [extracellular]
   Genes: ABCB11 or ABCC3
   Evidence: PMID 17404808, 19498215

2950. Transport of Lipoxin A4, Proton Symport (MAR10136)
   H+ [cytosol] + lipoxin A4 [cytosol] <-> H+ [extracellular] + lipoxin A4 [extracellular]
   Evidence: PMID 7810593

2951. Transport of Lipoxin B4, Proton Symport (MAR10137)
   H+ [cytosol] + lipoxin B4 [cytosol] <-> H+ [extracellular] + lipoxin B4 [extracellular]
   Evidence: PMID 7810593

2952. Transport of Anandamide, Diffusion (MAR10140)
   anandamide [cytosol] <-> anandamide [extracellular]
   Evidence: PMID 15979096, 15930521
   MetaNetX MNXR154974

2953. Transport of 5, 6-EET, Active Transport (MAR10141)
   5,6-EET [cytosol] + ATP [cytosol] + H2O [cytosol] -> 5,6-EET [extracellular] + ADP [cytosol] + H+ [cytosol] + Pi [cytosol]
   Evidence: PMID 9831619, 5555776, 23104810
   MetaNetX MNXR154987

2954. Transport of 5, 6-EET, Diffusion (MAR10142)
   5,6-EET [cytosol] <-> 5,6-EET [extracellular]
   MetaNetX MNXR154988

2955. Transport of 8, 9-EET, Diffusion (MAR10143)
   8,9-EET [cytosol] <-> 8,9-EET [extracellular]
   MetaNetX MNXR154989

2956. Transport of 8, 9-EET, Active Transport (MAR10144)
   8,9-EET [cytosol] + ATP [cytosol] + H2O [cytosol] -> 8,9-EET [extracellular] + ADP [cytosol] + H+ [cytosol] + Pi [cytosol]
   Evidence: PMID 9831619, 5555776, 23104810
   MetaNetX MNXR154990

2957. Transport of 9 (10)-Epome, Active Transport (MAR10148)
   9(10)-EpOME [cytosol] + ATP [cytosol] + H2O [cytosol] -> 9(10)-EpOME [extracellular] + ADP [cytosol] + H+ [cytosol] + Pi [cytosol]
   Evidence: PMID 9831619, 5555776, 23104810
   MetaNetX MNXR154995

2958. Transport of 9 (10)-Epome, Diffusion (MAR10149)
   9(10)-EpOME [cytosol] <-> 9(10)-EpOME [extracellular]
   MetaNetX MNXR154996

2959. Transport of 12 (13)-Epome, FATP (MAR10150)
   12(13)-EpOME [cytosol] + ATP [cytosol] + H2O [cytosol] -> 12(13)-EpOME [extracellular] + ADP [cytosol] + H+ [cytosol] + Pi [cytosol]
   Evidence: PMID 9831619, 5555776, 23104810
   MetaNetX MNXR154997

2960. Transport of 12 (13)-Epome, Diffusion (MAR10151)
   12(13)-EpOME [cytosol] <-> 12(13)-EpOME [extracellular]
   MetaNetX MNXR154998

2961. Transport of 6-Oxo-Prostaglandin F1Alpha, Intracellular (MAR10153)
   6-oxo-prostaglandin F1alpha [endoplasmic reticulum] <-> 6-oxo-prostaglandin F1alpha [cytosol]
   MetaNetX MNXR155131

2962. transport of 5beta-cholestane-3alpha,7alpha,12alpha,2... (cytosol to extracellular) (MAR10155)
   5beta-cholestane-3alpha,7alpha,12alpha,24s,25-pentol [cytosol] + ATP [cytosol] + H2O [cytosol] -> 5beta-cholestane-3alpha,7alpha,12alpha,24s,25-pentol [extracellular] + ADP [cytosol] + H+ [cytosol] + Pi [cytosol]
   Genes: ABCB11 or ABCC3
   MetaNetX MNXR155135

2963. Active Transport of 8-Dehydrocholesterol (MAR10157)
   ATP [cytosol] + H2O [cytosol] + 8-Dehydrocholesterol [cytosol] -> ADP [cytosol] + H+ [cytosol] + Pi [cytosol] + 8-Dehydrocholesterol [extracellular]
   MetaNetX MNXR155137

2964. Transport of 8-Dehydrocholesterol, Diffusion (MAR10158)
   8-Dehydrocholesterol [cytosol] <-> 8-Dehydrocholesterol [extracellular]
   MetaNetX MNXR155138

2965. Transport of Acetyl-Alanine (MAR10159)
   N-acetyl-L-alanine [cytosol] <-> N-acetyl-L-alanine [extracellular]

2966. Transport of N-Acetyl-L-Asparagine (MAR10160)
   N-acetyl-L-asparagine [cytosol] <-> N-acetyl-L-asparagine [extracellular]
   MetaNetX MNXR155142

2967. Transport of 6-Trans-Leukotriene B4, Active Transport (MAR10163)
   6-trans-LTB4 [cytosol] + ATP [cytosol] + H2O [cytosol] -> 6-trans-LTB4 [extracellular] + ADP [cytosol] + H+ [cytosol] + Pi [cytosol]
   Evidence: PMID 7966417
   MetaNetX MNXR155156

2968. Transport of Androsterone Sulfate (MAR10169)
   androsterone sulfate [cytosol] <-> androsterone sulfate [extracellular]
   Evidence: PMID 20649839, 16317684
   MetaNetX MNXR155181

2969. Transport of 5, 12, 20-Trihete, Active Transport (MAR10170)
   5,12,20-TriHETE [cytosol] + ATP [cytosol] + H2O [cytosol] -> 5,12,20-TriHETE [extracellular] + ADP [cytosol] + H+ [cytosol] + Pi [cytosol]
   Evidence: PMID 7966417

2970. Transport of Leukotriene B5, Active Transport (MAR10172)
   ATP [cytosol] + H2O [cytosol] + leukotriene B5 [cytosol] -> ADP [cytosol] + H+ [cytosol] + leukotriene B5 [extracellular] + Pi [cytosol]
   Evidence: PMID 7966417
   MetaNetX MNXR155187

2971. Intracellular Transport of Cortisone (MAR10175)
   cortisone [endoplasmic reticulum] <-> cortisone [cytosol]
   Evidence: PMID 20649839, 16317684
   MetaNetX MNXR155338

2972. Extracellular Transport of Cortisone (MAR10174)
   cortisone [cytosol] <-> cortisone [extracellular]
   Evidence: PMID 20649839, 16317684
   MetaNetX MNXR155338

2973. Transport of dodecanedioic acid by FATP (MAR10176)
   ATP [cytosol] + H2O [cytosol] + dodecanedioic acid [cytosol] -> ADP [cytosol] + H+ [cytosol] + Pi [cytosol] + dodecanedioic acid [extracellular]
   Evidence: PMID 24653705, 9831619, 5555776, 23104810
   MetaNetX MNXR155979

2974. Transport of dodecanedioic acid by Diffusion (MAR10177)
   dodecanedioic acid [cytosol] <-> dodecanedioic acid [extracellular]
   MetaNetX MNXR154976

2975. Transport of N-Formimidoyl-L-Glutamate (MAR10355)
   N-formimino-L-glutamate [cytosol] <-> N-formimino-L-glutamate [extracellular]
   MetaNetX MNXR156756

2976. Transport of Galactitol (MAR10356)
   galactitol [cytosol] <-> galactitol [extracellular]
   Rhea 33146, 33143; MetaNetX MNXR100019

2977. Transport of Glycerol-2-Phosphate (MAR10359)
   2 H+ [cytosol] + Glycerol 2-Phosphate [cytosol] <-> 2 H+ [extracellular] + Glycerol 2-Phosphate [extracellular]

2978. Transport of Hexadecanediocacid by FATP (MAR10368)
   ATP [cytosol] + H2O [cytosol] + Hexadecanediocacid [cytosol] -> ADP [cytosol] + H+ [cytosol] + Pi [cytosol] + Hexadecanediocacid [extracellular]
   Evidence: PMID 24653705, 9831619, 5555776, 23104810
   MetaNetX MNXR158155

2979. Transport of Hexadecanediocacid by Diffusion (MAR10369)
   Hexadecanediocacid [cytosol] <-> Hexadecanediocacid [extracellular]
   Evidence: PMID 10331655, 11478366
   MetaNetX MNXR156818

2980. Transport of Homogentisate (MAR10370)
   homogentisate [cytosol] <-> homogentisate [extracellular]
   MetaNetX MNXR100627

2981. Transport of Homocitrulline (MAR10372)
   Homocitrulline [cytosol] <-> Homocitrulline [extracellular]
   MetaNetX MNXR156843

2982. transport of 3-(3-Hydroxy-Phenyl)Propionate (cytosol to extracellular) (MAR10373)
   H+ [extracellular] + 3-(3-Hydroxy-Phenyl)Propionate [extracellular] <-> H+ [cytosol] + 3-(3-Hydroxy-Phenyl)Propionate [cytosol]
   Evidence: PMID 15479001, 12663291, 12739169
   MetaNetX MNXR100696

2983. Transport of Hexanoate, Peroxisome (MAR10376)
   hexanoyl-CoA [peroxisome] <-> hexanoyl-CoA [cytosol]
   MetaNetX MNXR190394

2984. transport of hexanoyl-CoA (cytosol to mitochondria) (MAR00169)
   hexanoyl-CoA [cytosol] <-> hexanoyl-CoA [mitochondria]
   Genes: DBI
   MetaNetX MNXR190394

2985. Transport of Hexanoate, Cytosol (MAR10375)
   hexanoyl-CoA [cytosol] <-> hexanoyl-CoA [extracellular]
   MetaNetX MNXR190394

2986. Transport of W-Carboxy Leukotriene B4, Active Transport (MAR10380)
   20-COOH-LTB4 [cytosol] + ATP [cytosol] + H2O [cytosol] -> 20-COOH-LTB4 [extracellular] + ADP [cytosol] + H+ [cytosol] + Pi [cytosol]
   Evidence: PMID 7966417

2987. Transport of W-Hydroxyl Leukotriene B4, Intracellular Transport (MAR10382)
   20-OH-LTB4 [endoplasmic reticulum] + ATP [endoplasmic reticulum] + H2O [endoplasmic reticulum] -> 20-OH-LTB4 [cytosol] + ADP [endoplasmic reticulum] + H+ [endoplasmic reticulum] + Pi [endoplasmic reticulum]
   Evidence: PMID 7966417
   MetaNetX MNXR155183

2988. Transport of W-Hydroxyl Leukotriene B4, Active Transport (MAR10381)
   20-OH-LTB4 [cytosol] + ATP [cytosol] + H2O [cytosol] -> 20-OH-LTB4 [extracellular] + ADP [cytosol] + H+ [cytosol] + Pi [cytosol]
   Evidence: PMID 7966417
   MetaNetX MNXR155183

2989. Transport of L-Pipecolic Acid by Sodium Symport, Extracellular (MAR10384)
   L-pipecolate [cytosol] + Na+ [cytosol] <-> L-pipecolate [extracellular] + Na+ [extracellular]
   Evidence: PMID 7464982
   Rhea 71387; MetaNetX MNXR159440

2990. Transport of L-Pipecolic Acid by Sodium Symport, Intracellular (MAR10385)
   L-pipecolate [cytosol] + Na+ [cytosol] <-> L-pipecolate [peroxisome] + Na+ [peroxisome]
   Evidence: PMID 7464982
   Rhea 71387; MetaNetX MNXR159440

2991. Transport of Lathosterol, Energy Dependant (MAR10386)
   ATP [cytosol] + H2O [cytosol] + lathosterol [cytosol] -> ADP [cytosol] + H+ [cytosol] + lathosterol [extracellular] + Pi [cytosol]
   MetaNetX MNXR159475

2992. Transport of Lathosterol, Diffusion (MAR10387)
   lathosterol [cytosol] <-> lathosterol [extracellular]
   MetaNetX MNXR156894

2993. Transport of (R)-Mevalonate (MAR10388)
   (R)-mevalonate [cytosol] <-> (R)-mevalonate [extracellular]
   Evidence: PMID 3643925
   MetaNetX MNXR105406

2994. Transport of Myo-Inositol 1-Phosphate, Proton Symport (MAR10389)
   H+ [extracellular] + inositol-1-phosphate [extracellular] <-> H+ [cytosol] + inositol-1-phosphate [cytosol]
   Evidence: PMID 8145081

2995. transport of inositol-1-phosphate (cytosol to nucleus) (MAR08842)
   inositol-1-phosphate [cytosol] <-> inositol-1-phosphate [nucleus]
   MetaNetX MNXR101573

2996. Transport of N- (Omega)-Hydroxyarginine, Diffusion (MAR10391)
   N-(omega)-hydroxyarginine [cytosol] <-> N-(omega)-hydroxyarginine [extracellular]
   MetaNetX MNXR156948

2997. Transport of Phenylacetate by Diffusion (MAR10393)
   phenylacetate [cytosol] <-> phenylacetate [extracellular]
   MetaNetX MNXR145886

2998. Transport of Erythro-5-Hydroxy-L-Lysinium, Diffusion (MAR10394)
   L-hydroxylysine [cytosol] <-> L-hydroxylysine [extracellular]
   MetaNetX MNXR156991

2999. Transport of O-Phospho-L-Serine, Diffusion (MAR10396)
   3-phosphoserine [cytosol] <-> 3-phosphoserine [extracellular]
   MetaNetX MNXR191171

3000. Transport of L-Saccharopinate, Intracellular (MAR10397)
   saccharopine [cytosol] <-> saccharopine [mitochondria]
   MetaNetX MNXR155954

3001. Transport of L-Saccharopinate, Extracellular (MAR10398)
   saccharopine [cytosol] <-> saccharopine [extracellular]
   MetaNetX MNXR155954

3002. Transport of Sebacic Acid by Diffusion (MAR10399)
   sebacic acid [cytosol] <-> sebacic acid [extracellular]
   Evidence: PMID 20086080, 16829065, 19801636, 10446294
   MetaNetX MNXR104306

3003. Transport of suberic acid by Diffusion (MAR10400)
   suberic acid [cytosol] <-> suberic acid [extracellular]
   Evidence: PMID 20086080, 16829065, 19801636, 10446294
   MetaNetX MNXR104609

3004. Transport of Cis-5, 8-Tetradecadienoic Acid, Active Transport (MAR10401)
   ATP [cytosol] + H2O [cytosol] + cia-5,8, tetradecadienoic acid [cytosol] -> ADP [cytosol] + H+ [cytosol] + Pi [cytosol] + cia-5,8, tetradecadienoic acid [extracellular]
   Evidence: PMID 24653705, 9831619, 5555776, 23104810
   MetaNetX MNXR162941

3005. Transport of Cis-5, 8-Tetradecadienoic Acid, Diffusion (MAR10402)
   cia-5,8, tetradecadienoic acid [cytosol] <-> cia-5,8, tetradecadienoic acid [extracellular]
   MetaNetX MNXR157134

3006. Transport of L-Threonate by Active Transport (MAR10404)
   ATP [cytosol] + H2O [cytosol] + threonate [cytosol] -> ADP [cytosol] + H+ [cytosol] + Pi [cytosol] + threonate [extracellular]
   Evidence: PMID 10420182
   MetaNetX MNXR162982

3007. Transport of Urocanate (MAR10408)
   urocanate [cytosol] <-> urocanate [extracellular]
   MetaNetX MNXR207069

3008. Transport of W-Hydroxyl Arachidonic Acid, Intracellular (MAR10411)
   20-HETE [endoplasmic reticulum] + ATP [endoplasmic reticulum] + H2O [endoplasmic reticulum] -> 20-HETE [cytosol] + ADP [endoplasmic reticulum] + H+ [endoplasmic reticulum] + Pi [endoplasmic reticulum]
   Evidence: PMID 24653705, 9831619, 5555776, 23104810
   MetaNetX MNXR163264

3009. Transport of Acetyl Isoleucine, Intracellular (MAR10413)
   Acetyl Isoleucine (Chemspider Id: 9964364) [mitochondria] <-> Acetyl Isoleucine (Chemspider Id: 9964364) [cytosol]

3010. Transport of Acetyl Isoleucine, Extracellular (MAR10414)
   Acetyl Isoleucine (Chemspider Id: 9964364) [cytosol] <-> Acetyl Isoleucine (Chemspider Id: 9964364) [extracellular]

3011. Transport of Acetyl Leucine, Intracellular (MAR10417)
   N-Acetylleucine [mitochondria] <-> N-Acetylleucine [cytosol]
   MetaNetX MNXR204113

3012. Transport of Acetyl Leucine, Extracellular (MAR10418)
   N-Acetylleucine [cytosol] <-> N-Acetylleucine [extracellular]
   MetaNetX MNXR204113

3013. Transport of Acetyl Homoserine, Intracellular (MAR10420)
   Acetylhomoserine [mitochondria] <-> Acetylhomoserine [cytosol]
   MetaNetX MNXR204107

3014. Transport of Acetyl Homoserine, Extracellular (MAR10421)
   Acetylhomoserine [cytosol] <-> Acetylhomoserine [extracellular]
   MetaNetX MNXR204107

3015. Transport of Estriol (MAR10425)
   ATP [cytosol] + estriol [cytosol] + H2O [cytosol] -> ADP [cytosol] + estriol [extracellular] + H+ [cytosol] + Pi [cytosol]
   Evidence: PMID 19489700
   MetaNetX MNXR156186

3016. Intracellular Transport of lysophosphatidic acid (MAR10456)
   lysophosphatidic acid [peroxisome] <-> lysophosphatidic acid [cytosol]
   MetaNetX MNXR204186

3017. Indole Uptake into the Liver (MAR10463)
   Indole [extracellular] -> Indole [cytosol]
   Evidence: PMID 21343587
   MetaNetX MNXR145298

3018. P-Cresol Uptake into the Liver (MAR10465)
   P-Cresol [extracellular] -> P-Cresol [cytosol]
   Evidence: PMID 21343587
   Rhea 35071; MetaNetX MNXR96888

3019. Secretion of P-Cresol Sulfate (MAR10466)
   P-Cresol Sulfate [cytosol] <-> P-Cresol Sulfate [extracellular]
   Evidence: PMID 21343587
   MetaNetX MNXR156992

3020. 3-hydroxycinnamic acid Uptake (MAR10468)
   3-hydroxycinnamic acid [extracellular] <-> 3-hydroxycinnamic acid [cytosol]
   Evidence: PMID 12904817, 12663291
   MetaNetX MNXR100571

3021. Transport of Metanephrine (MAR10480)
   L-metanephrine [extracellular] <-> L-metanephrine [cytosol]
   Evidence: PMID 24870542

3022. Transport of Trehalose, Reversible (MAR10481)
   trehalose [extracellular] <-> trehalose [cytosol]
   Evidence: PMID 12065209
   Rhea 17629; MetaNetX MNXR188934

3023. Transport of 16Alpha-Hydroxyestrone (MAR10482)
   16alpha-hydroxyestrone [cytosol] <-> 16alpha-hydroxyestrone [extracellular]
   Evidence: PMID 24870542
   MetaNetX MNXR154950

3024. Transport of Maltotetraose, Reversible (MAR10484)
   maltotetraose [extracellular] <-> maltotetraose [cytosol]
   Evidence: PMID 24870542
   MetaNetX MNXR188355

3025. Transport of 6,7-Dihydrobiopterin (MAR10488)
   dihydrobiopterin [cytosol] <-> dihydrobiopterin [extracellular]
   Evidence: PMID 24870542
   MetaNetX MNXR155783

3026. Transport of AlaArgCys, Extracellular (MAR10739)
   H+ [extracellular] + Alanyl-Arginyl-Cysteine [extracellular] <-> H+ [cytosol] + Alanyl-Arginyl-Cysteine [cytosol]
   Genes: SLC15A1 or SLC15A2

3027. Transport of AlaArgGly, Extracellular (MAR10740)
   H+ [extracellular] + Alanyl-Arginyl-Glycine [extracellular] <-> H+ [cytosol] + Alanyl-Arginyl-Glycine [cytosol]
   Genes: SLC15A1 or SLC15A2

3028. Transport of AlaAsnLeu, Extracellular (MAR10741)
   H+ [extracellular] + Alanyl-Asparaginyl-Leucine [extracellular] <-> H+ [cytosol] + Alanyl-Asparaginyl-Leucine [cytosol]
   Genes: SLC15A1 or SLC15A2

3029. Transport of AlaGlyLys, Extracellular (MAR10742)
   H+ [extracellular] + Alanyl-Glycyl-Lysine [extracellular] <-> H+ [cytosol] + Alanyl-Glycyl-Lysine [cytosol]
   Genes: SLC15A1 or SLC15A2